Organism: Rattus norvegicus
Category: Metabolic

Summary:
A triglyceride (TG, triacylglycerol, TAG, or triacylglyceride) is an ester derived from glycerol and three fatty acids. Triglycerides are the main constituents of body fat in humans and other animals, as well as vegetable fat. They are also present in the blood to enable the bidirectional transference of adipose fat and blood glucose from the liver, and are a major component of human skin oils (Wikipedia). De novo biosynthesis of triglycerides is also known as the phosphatidic acid pathway, and it is mainly associated with the liver and adipose tissue. All membrane-localized enzymes are coloured dark green in the image. First, dihydroxyacetone phosphate (or glycerone phosphate) from glycolysis is used by the cytosolic enzyme glycerol-3-phosphate dehydrogenase [NAD(+)] to synthesize sn-glycerol 3-phosphate. Second, the mitochondrial outer membrane enzyme glycerol-3-phosphate acyltransferase esterifies an acyl-group to the sn-1 position of sn-glycerol 3-phosphate to form 1-acyl-sn-glycerol 3-phosphate (lysophosphatidic acid or LPA). The next three steps are localized to the endoplasmic reticulum membrane. The enzyme 1-acyl-sn-glycerol-3-phosphate acyltransferase converts LPA into phosphatidic acid (1,2-diacyl-sn-glycerol 3-phosphate) by esterifying an acyl-group to the sn-2 position of the glycerol backbone. Next, magnesium-dependent phosphatidate phosphatase catalyzes the conversion of phosphatidic acid into diacylglycerol. Last, the enzyme diacylglycerol O-acyltransferase synthesizes triacylglycerol from diacylglycerol and a fatty acyl-CoA.

Reactions and transport:
1. NADH + Dihydroxyacetone phosphate + Hydrogen Ion => NAD + Glycerol 3-phosphate; enzyme: Glycerol-3-phosphate dehydrogenase [NAD(+)], cytoplasmic (Gpd1l)
2. Octanoyl-CoA + Glycerol 3-phosphate => Coenzyme A + LPA(8:0/0:0); enzyme: Glycerol-3-phosphate acyltransferase 2, mitochondrial (Gpat2)
3. Transport: LPA(8:0/0:0) [Mitochondrial Outer Membrane] => LPA(8:0/0:0) [Endoplasmic Reticulum Membrane]
4. LPA(8:0/0:0) + Tetradecanoyl-CoA => Coenzyme A + PA(8:0/14:0); enzyme: 1-acylglycerol-3-phosphate O-acyltransferase 1
5. Water + PA(8:0/14:0) => DG(8:0/14:0/0:0) + Phosphate; enzyme: Lipin 2
6. Isotetradecanoyl-CoA + DG(8:0/14:0/0:0) => Coenzyme A + TG(8:0/14:0/i-14:0); enzyme: Diacylglycerol O-acyltransferase (Dgat1)

Linked pathways:
Glycolysis via Dihydroxyacetone phosphate

Proteins:
Glycerol-3-phosphate dehydrogenase [NAD(+)] (Gpd1l, D3ZAP9); Glycerol-3-phosphate acyltransferase 2, mitochondrial (Gpat2, D3ZI76); 1-acylglycerol-3-phosphate O-acyltransferase 1; Lipin 2; Diacylglycerol O-acyltransferase 1 (Dgat1, Q9ERM3)

Metabolites:
Coenzyme A; DG(8:0/14:0/0:0); Dihydroxyacetone phosphate; Glycerol 3-phosphate; Hydrogen Ion; Isotetradecanoyl-CoA; LPA(8:0/0:0); NAD; NADH; Octanoyl-CoA; PA(8:0/14:0); Phosphate; TG(8:0/14:0/i-14:0); Tetradecanoyl-CoA; Water

Pathway: De Novo Triacylglycerol Biosynthesis TG(8:0/14:0/i-14:0) (SMP0106400, PW107441)